Pathway: Biosynthesis of various plant secondary metabolites - Brachyspira hyodysenteriae JR80
KEGG pathway bhyj00999
Organism: Brachyspira hyodysenteriae JR80 (Prokaryotes > Bacteria > Spirochaetota > Brachyspira)
Projected from a reference pathway through KEGG orthologs, so not all of it need apply to this organism.
Only part of this genome's gene assignments is listed here.
Class: Metabolism > Biosynthesis of other secondary metabolites

Reactions:
  L-Methionine => S-Adenosyl-L-methionine. Orthophosphate + Diphosphate + S-Adenosyl-L-methionine <=> ATP + L-Methionine + H2O (R00177, EC 2.5.1.6). Catalysed by S-adenosylmethionine synthetase: metK (JR80WH_002223).
